Lactobacillus rhamnosus L31 (Tjmoutinho/Lactobacillus): Arginine and proline metabolism
Organism: Lacticaseibacillus rhamnosus
12 reactions and 8 genes.
The model file names no subsystems; reactions are grouped by the subsystem or pathway that their identifiers have in BiGG, VMH, KEGG or MetaCyc, so a group may be only a fragment of its pathway.

1. ATP:L-glutamate 5-phosphotransferase (rxn00179_c), EC 2.7.2.11
   ATP + L-Glutamate ⇌ ADP + L-Glutamyl 5-phosphate  (cytosol)
   Genes: 1390386_._3_._peg_._1508

2. L-glutamate-5-semialdehyde:NADP+ 5-oxidoreductase (phosphorylating) (rxn02373_c), EC 1.2.1.41
   NADPH + H+ + L-Glutamyl 5-phosphate → NADP + Phosphate + L-Glutamate5-semialdehyde  (cytosol)
   Genes: 1390386_._3_._peg_._1507

3. L-glutamate 5-semialdehyde dehydratase (spontaneous) (rxn02374_c)
   L-Glutamate5-semialdehyde → H2O + H+ + 1-Pyrroline-5-carboxylate  (cytosol)

4. L-Proline:NADP+ 5-oxidoreductase (rxn00931_c), EC 1.5.1.2
   NADP + L-Proline ⇌ NADPH + 2 H+ + 1-Pyrroline-5-carboxylate  (cytosol)
   Genes: 1390386_._3_._peg_._1006

5. L-Proline:NAD+ 5-oxidoreductase (rxn00929_c), EC 1.5.1.2
   NAD + L-Proline ⇌ NADH + 2 H+ + 1-Pyrroline-5-carboxylate  (cytosol)
   Genes: 1390386_._3_._peg_._1006

6. L-Ornithine:2-oxo-acid aminotransferase (rxn00467_c), EC 2.6.1.13
   L-Glutamate + L-Glutamate5-semialdehyde → 2-Oxoglutarate + Ornithine  (cytosol)

7. L-ornithine carboxy-lyase (putrescine-forming) (rxn00470_c), EC 4.1.1.17
   Ornithine + H+ → CO2 + Putrescine  (cytosol)
   Genes: 1390386_._3_._peg_._850 or 1390386_._3_._peg_._2181

8. L-Arginine:4-aminobutanoate amidinotransferase (rxn01461_c), EC 2.1.4.1
   L-Arginine + GABA ⇌ Ornithine + 4-Guanidinobutanoate  (cytosol)
   Genes: 1390386_._3_._peg_._1879

9. gamma-glutamyl-gamma aminobutyric acid dehydrogenase (rxn05127_c), EC 1.2.1.-
   H2O + NADP + gamma-glutamyl-gamma-butyraldehyde → NADPH + 2 H+ + gamma-Glutamyl-GABA  (cytosol)
   Genes: 1390386_._3_._peg_._2185

10. 4-Guanidinobutanamide amidohydrolase (rxn02275_c), EC 3.5.1.4
   H2O + 4-Guanidinobutanamide → NH3 + 4-Guanidinobutanoate  (cytosol)
   Genes: 1390386_._3_._peg_._2063

11. 4-aminobutanal:NAD+ 1-oxidoreductase (rxn01851_c), EC 1.2.1.-, 1.2.1.19, 1.2.1.3
   H2O + NAD + 4-Aminobutanal → NADH + 2 H+ + GABA  (cytosol)
   Genes: 1390386_._3_._peg_._2185

12. rxn05126 (rxn05126_c), EC 1.2.1.-
   H2O + NAD + gamma-glutamyl-gamma-butyraldehyde → NADH + 2 H+ + gamma-Glutamyl-GABA  (cytosol)
   Genes: 1390386_._3_._peg_._2185

Genes: 1390386_._3_._peg_._1508, 1390386_._3_._peg_._850, 1390386_._3_._peg_._2181, 1390386_._3_._peg_._2185, 1390386_._3_._peg_._2063, 1390386_._3_._peg_._1006, 1390386_._3_._peg_._1879, 1390386_._3_._peg_._1507